One subsystem of The Consensus Genome-Scale Metabolic Model of Yeast (SysBioChalmers/workshops), a genome-scale metabolic model of Saccharomyces cerevisiae S288C: 27 reactions and 22 genes.

reaction | equation | compartment | EC | gene rule | PMID
acetyl-CoA C-acetyltransferase | 2 acetyl-CoA ⇌ acetoacetyl-CoA + CoA | cytoplasm | 2.3.1.9 | ERG10 [YPL028W] | -
acetyl-CoA C-acetyltransferase | 2 acetyl-CoA ⇌ acetoacetyl-CoA + CoA | mitochondrion | 2.3.1.9 | ERG10 [YPL028W] | -
aldehyde dehydrogenase (acetylaldehyde, NAD) | acetaldehyde + H2O + NAD → acetate + 2 H+ + NADH | mitochondrion | 1.2.1.5 | ALD4 [YOR374W] | -
aldehyde dehydrogenase (acetylaldehyde, NADP) | acetaldehyde + H2O + NADP(+) → acetate + 2 H+ + NADPH | mitochondrion | 1.2.1.5 | ALD5 [YER073W] or ALD4 [YOR374W] | -
aldehyde dehydrogenase (indole-3-acetaldehyde, NAD) | H2O + indol-3-ylacetaldehyde + NAD → 2 H+ + indole-3-acetate + NADH | mitochondrion | 1.2.1.5 | ALD4 [YOR374W] | -
aldehyde dehydrogenase (indole-3-acetaldehyde, NADP) | H2O + indol-3-ylacetaldehyde + NADP(+) → 2 H+ + indole-3-acetate + NADPH | mitochondrion | 1.2.1.5 | ALD5 [YER073W] or ALD4 [YOR374W] | -
Aminobutyraldehyde dehydrogenase | 4-aminobutanal + H2O + NAD → gamma-aminobutyrate + 2 H+ + NADH | mitochondrion | 1.2.1.5 | ALD4 [YOR374W] | -
catalase | 2 hydrogen peroxide → 2 H2O + oxygen | cytoplasm | 1.11.1.6 | CTT1 [YGR088W] | -
catalase | 2 hydrogen peroxide → 2 H2O + oxygen | peroxisome | 1.11.1.6 | CTA1 [YDR256C] | -
L-tryptophan:oxygen 2,3-oxidoreductase (decyclizing) | L-tryptophan + oxygen → N-formyl-L-kynurenine | cytoplasm | 1.13.11.52 | BNA2 [YJR078W] | -
N-formyl-L-kynurenine amidohydrolase | H2O + N-formyl-L-kynurenine → formate + H+ + L-kynurenine | cytoplasm | 3.5.1.9 | BNA7 [YDR428C] | -
kynureninase | H2O + L-kynurenine → anthranilate + H+ + L-alanine | cytoplasm | 3.7.1.3 | BNA5 [YLR231C] | -
kynurenine aminotransferase | L-kynurenine + pyruvate ⇌ L-alanine + kynurenic acid | cytoplasm | 2.6.1.7 | BNA3 [YJL060W] | -
kynurenine 3-monooxygenase | H+ + L-kynurenine + NADPH + oxygen → 3-hydroxy-L-kynurenine + H2O + NADP(+) | cytoplasm | 1.14.13.9 | BNA4 [YBL098W] | -
3-hydroxy-L-kynurenine hydrolase | 3-hydroxy-L-kynurenine + H2O → 3-hydroxyanthranilate + L-alanine | cytoplasm | 3.7.1.3 | BNA5 [YLR231C] | -
3-hydroxyanthranilate 3,4-dioxygenase | 3-hydroxyanthranilate + oxygen → 2-amino-3-carboxymuconate-6-semialdehyde + H+ | cytoplasm | 1.13.11.6 | BNA1 [YJR025C] | -
aldehyde dehydrogenase (acetaldehyde, NADP) | acetaldehyde + H2O + NADP(+) → acetate + 2 H+ + NADPH | cytoplasm | 1.2.1.4 | ALD6 [YPL061W] | -
aldehyde dehydrogenase (indole-3-acetaldehyde, NADP) | H2O + indol-3-ylacetaldehyde + NADP(+) → 2 H+ + indole-3-acetate + NADPH | cytoplasm | 1.2.1.4 | ALD6 [YPL061W] | -
N-formyltyrosine oxidase | H+ + 2 N-formyl-L-tyrosine + NADPH → N,N'-diformyldityrosine + NADP(+) | cytoplasm | 1.14.14.- | DIT2 [YDR402C] and DIT1 [YDR403W] | -
phytoceramidase | cerotic acid + phytosphingosine → ceramide-2 (C26) | endoplasmic reticulum | 1.14.14.- | DIT2 [YDR402C] | -
2-aminoadipate transaminase | 2-oxoadipic acid + L-glutamate ⇌ 2-oxoglutarate + L-2-aminoadipate | cytoplasm | 2.6.1.39, 2.6.1.57, 2.6.1.7 | YER152C or ARO8 [YGL202W] or BNA3 [YJL060W] | -
phenylalanine transaminase | 2-oxoglutarate + L-phenylalanine ⇌ keto-phenylpyruvate + L-glutamate | cytoplasm | 2.6.1.39, 2.6.1.57 | ARO8 [YGL202W] | -
tyrosine transaminase | 3-(4-hydroxyphenyl)pyruvate + L-glutamate ⇌ 2-oxoglutarate + L-tyrosine | cytoplasm | 2.6.1.39, 2.6.1.57 | ARO8 [YGL202W] | -
tryptophan transaminase | 2-oxoglutarate + L-tryptophan → indole-3-pyruvate + L-glutamate | cytoplasm | 2.6.1.39, 2.6.1.57 | ARO8 [YGL202W] | -
glycine-cleavage complex (lipoamide) | dihydrolipoamide + NAD → H+ + lipoamide + NADH | mitochondrion | 1.2.4.2, 1.4.4.2, 1.8.1.4, 2.1.2.10, 2.3.1.61 | (GCV3 [YAL044C] and GCV1 [YDR019C] and LPD1 [YFL018C] and GCV2 [YMR189W]) or (KGD2 [YDR148C] and LPD1 [YFL018C] and KGD1 [YIL125W]) | -
oxoglutarate dehydrogenase (lipoamide) | 2-oxoglutarate + H+ + lipoamide → CO2 + S(8)-succinyldihydrolipoamide | mitochondrion | 1.2.4.2, 1.8.1.4, 2.3.1.61 | KGD2 [YDR148C] and LPD1 [YFL018C] and KGD1 [YIL125W] | -
oxoglutarate dehydrogenase (dihydrolipoamide S-succinyltransferase) | CoA + S(8)-succinyldihydrolipoamide → dihydrolipoamide + succinyl-CoA | mitochondrion | 1.2.4.2, 1.8.1.4, 2.3.1.61 | KGD2 [YDR148C] and LPD1 [YFL018C] and KGD1 [YIL125W] | -

Subsystem: Tryptophan metabolism